N-glycan degradation in Klebsiella pneumoniae subsp pneumoniae KPNIH9
Subsystem of AGORA2 Klebsiella pneumoniae subsp pneumoniae KPNIH9, a genome-scale metabolic model of Klebsiella pneumoniae subsp pneumoniae KPNIH9, version 2.01. It holds 10 reactions and 16 genes.
Reactions are grouped by the subsystem they have in other AGORA2 strains.

- alpha-L-Fucoside + H2O ⇌ L-fucose + alcohol in the cytoplasm. alpha-L-fucoside fucohydrolase, encoded by WP_002888696.1.
- CMP-N-acetyl-beta-neuraminate(2-) + alpha-N-acetylneuraminosyl-(2->3)-beta-D-galactosyl-(1->4)-beta-D-glucosylceramide(1-) ⇌ CMP + GD3 + H+ in the cytoplasm. CMP-N-acetylneuraminate:alpha-N-acetylneuraminyl-2,3-beta-D-galactoside alpha-2,8-N-acetylneuraminyltransferase, encoded by KPNIH9_RS21950 or WP_004151341.1.
- alpha-N-Acetylneuraminyl-2,3-beta-D-galactosyl-R + CMP-N-acetyl-beta-neuraminate(2-) ⇌ alpha-N-Acetylneuraminyl-2,8-alpha-N-acetylneuraminyl-2,3-beta-D- galactosyl-R + CMP + H+ in the cytoplasm. CMP-N-acetylneuraminate:alpha-N-acetylneuraminyl-2,3-beta-D-galactoside alpha-2,8-N-acetylneuraminyltransferase, encoded by KPNIH9_RS21950 or WP_004151341.1.
- N-acetylneuraminate + GT1b ⇌ GQ1 + H2O in the cytoplasm. Acylneuraminyl hydrolase, encoded by KPNIH9_RS20235 or WP_004151964.1 or WP_002912825.1 or KPNIH9_RS11410 or KPNIH9_RS17290.
- N-acetylneuraminate + D-galactosyl-N-acylsphingosine + H+ ⇌ N-Acetylneuraminyl-Galactosylceramide + H2O in the cytoplasm. Acylneuraminyl hydrolase, encoded by KPNIH9_RS17290 or WP_004151964.1 or WP_002912825.1 or KPNIH9_RS11410 or KPNIH9_RS20235.
- beta-D-Mannoside + H2O ⇌ D-Mannose + ROH in the cytoplasm. beta-D-mannoside mannohydrolase, encoded by KPNIH9_RS0129105.
- D-Glucoside + H2O ⇌ D-glucose + ROH in the cytoplasm. D-Glucoside glucohydrolase (EC 3.2.1.20, 3.2.1.22), encoded by KPNIH9_RS0129105.
- D-galactopyranose 1-phosphate + H2O ⇌ L-Galactose + phosphate in the cytoplasm. beta-L-galactose-1-phosphate phosphohydrolase, encoded by WP_002911505.1.
- ganglioside GM1 + H2O ⇌ N-Acetyl-D-galactosaminyl-1,4-beta-N-acetylneuraminyl-2,3-alpha-D- galactosyl-1,4-beta-D-glucosylceramide + D-Galactose in the cytoplasm. D-Galactosyl-N-acetyl-D-galactosaminyl-(N-acetylneuraminyl)-D- galactosyl-D-glucosylceramide galactohydrolase, encoded by WP_002892001.1 or KPNIH9_RS12165 or KPNIH9_RS22235 or KPNIH9_RS03640.
- D-Galactosyl-1,4-beta-D-glucosyl-R + UDP-D-galactose(2-) ⇌ D-Galactosyl-1,3-beta-D-galactosyl-1,4-beta-D-glucosyl-R + H+ + UDP in the cytoplasm. UDP-alpha-D-galactose:D-galactosyl-(1->4)-beta-D-glucosyl-R 3-beta-galactosyltransferase, encoded by WP_002889374.1 or KPNIH9_RS06795.